Cardiolipin Biosynthesis CL(22:6(4Z,7Z,10Z,13Z,16Z,19Z)/16:0/20:2(11Z,14Z)/22:5(4Z,7Z,10Z,13Z,16Z)) (SMP0683948)

Organism: Rattus norvegicus
Category: Metabolite Pathway / Metabolic

Summary:
Cardiolipin (CL) is an important component of the inner mitochondrial membrane where it constitutes about 20% of the total lipid composition. It is essential for the optimal function of numerous enzymes that are involved in mitochondrial energy metabolism (Wikipedia). Cardiolipin biosynthesis occurs mainly in the mitochondria, but there also exists an alternative synthesis route for CDP-diacylglycerol that takes place in the endoplasmic reticulum. This second route may supplement this pathway. All membrane-localized enzymes are coloured dark green in the image. First, dihydroxyacetone phosphate (or glycerone phosphate) from glycolysis is used by the cytosolic enzyme glycerol-3-phosphate dehydrogenase [NAD(+)] to synthesize sn-glycerol 3-phosphate. Second, the mitochondrial outer membrane enzyme glycerol-3-phosphate acyltransferase esterifies an acyl-group to the sn-1 position of sn-glycerol 3-phosphate to form 1-acyl-sn-glycerol 3-phosphate (lysophosphatidic acid or LPA). Third, the enzyme 1-acyl-sn-glycerol-3-phosphate acyltransferase converts LPA into phosphatidic acid (PA or 1,2-diacyl-sn-glycerol 3-phosphate) by esterifying an acyl-group to the sn-2 position of the glycerol backbone. PA is then transferred to the inner mitochondrial membrane to continue cardiolipin synthesis. Fourth, magnesium-dependent phosphatidate cytidylyltransferase catalyzes the conversion of PA into CDP-diacylglycerol. Fifth, CDP-diacylglycerol--glycerol-3-phosphate 3-phosphatidyltransferase synthesizes phosphatidylglycerophosphate (PGP). Sixth, phosphatidylglycerophosphatase and protein-tyrosine phosphatase dephosphorylates PGP to form phosphatidylglycerol (PG). Last, cardiolipin synthase catalyzes the synthesis of cardiolipin by transferring a phosphatidyl group from a second CDP-diacylglycerol to PG. It requires a divalent metal cation cofactor.

References:
PMID 15057822, PMID 22673903, PMID 15489334, PMID 15632090